E. coli iJR904 (bioasp/meneco-pp): genome-scale metabolic model of an organism or community that the file does not name
File 1869.sbml in the GitHub repository bioasp/meneco-pp.

The model has 1665 reactions, 1967 metabolites and 0 genes. Metabolites by compartment: cytosol 951, periplasm 418, boundary 299, extraorganism 299.
The model file names no subsystems; reactions are grouped by the subsystem or pathway that their identifiers have in BiGG, VMH, KEGG or MetaCyc, so a group may be only a fragment of its pathway.

Subsystems (reactions, genes):
- Transport, Inner Membrane: 208, 0
- Transport, Outer Membrane Porin: 152, 0
- Glycerophospholipid metabolism: 149, 0
- Exchange/demand reaction: 137, 0
- Alternate Carbon Metabolism: 124, 0
- Cofactor and Prosthetic Group Biosynthesis: 110, 0
- Cell Envelope Biosynthesis: 104, 0
- Nucleotide Salvage Pathway: 99, 0
- Exchange and demand reactions: 80, 0
- Inorganic Ion Transport and Metabolism: 71, 0
- Lipopolysaccharide Biosynthesis / Recycling: 51, 0
- Arginine and proline metabolism: 37, 0
- Oxidative Phosphorylation: 36, 0
- Transport, Outer Membrane: 31, 0
- Murein Recycling: 23, 0
- Membrane Lipid Metabolism: 20, 0
- Purine and Pyrimidine Biosynthesis: 18, 0
- Tyrosine, Tryptophan, and Phenylalanine Metabolism: 17, 0
- tRNA charging: 16, 0
- Reactions with no subsystem: 16, 0
- Threonine and Lysine Metabolism: 14, 0
- Valine, leucine, and isoleucine metabolism: 13, 0
- Glycolysis / Gluconeogenesis: 13, 0
- Methionine Metabolism: 12, 0
- Citric Acid Cycle: 10, 0
- Cysteine Metabolism: 10, 0
- Nitrogen metabolism: 9, 0
- Glycine and Serine Metabolism: 9, 0
- Alanine and Aspartate Metabolism: 8, 0
- Pentose phosphate pathway: 8, 0
- Murein Biosynthesis: 7, 0
- Folate Metabolism: 6, 0
- Methylglyoxal Metabolism: 5, 0
- Pyruvate metabolism: 5, 0
- Glutamate metabolism: 5, 0
- Anaplerotic Reactions: 5, 0
- Histidine metabolism: 4, 0
- Glyoxylate Metabolism: 3, 0
- Transport, periplasmatic: 3, 0
- Alternate Carbon: 2, 0
- Biomass and maintenance functions: 2, 0
- Transport: 2, 0
- Glycine, serine and threonine metabolism: 1, 0
- Alternate Carbon and Nitrogen source, Amines and Polyamines Metabolism: 1, 0
- Sulfite metabolism: 1, 0
- Fatty acid oxidation: 1, 0
- Respiration: 1, 0
- Selenoamino acid metabolism: 1, 0
- ROS Detoxification: 1, 0
- Sulfur metabolism: 1, 0
- Cofactor and Prosthetic Group Metabolism: 1, 0
- Glycine, serine, alanine, and threonine metabolism: 1, 0
- Nucleotides and nucleic acids: 1, 0